Geraniol degradation in Lactobacillus delbrueckii subsp. bulgaricus ATCC 11842 = JCM 1002
Subsystem of Lactobacillus delbrueckii subsp. bulgaricus ATCC 11842 (Tjmoutinho/Lactobacillus), a genome-scale metabolic model of Lactobacillus delbrueckii subsp. bulgaricus ATCC 11842 = JCM 1002. It holds 3 reactions and 1 gene.
The model file names no subsystems; reactions are grouped by the subsystem or pathway that their identifiers have in BiGG, VMH, KEGG or MetaCyc, so a group may be only a fragment of its pathway.

reaction | equation | compartment | EC | gene rule | PMID
rxn07875 | H2O + NAD + Geranial ⇌ NADH + 2 H+ + Geranic acid | cytosol | 1.2.1.-, 1.2.1.86 | 390333_._7_._peg_._1206 | -
rxn07876 | H2O + NAD + (R)-(+)-Citronellal ⇌ NADH + 2 H+ + Citronellate | cytosol | 1.2.1.- | 390333_._7_._peg_._1206 | -
rxn07885 | H2O + NAD + (S)-(-)-Citronellal ⇌ NADH + 2 H+ + Citronellate | cytosol | 1.2.1.- | 390333_._7_._peg_._1206 | -